One subsystem of EMBL GEMs Ruminococcus gnavus AGR2154, a genome-scale metabolic model of Ruminococcus gnavus AGR2154: 12 reactions and 16 genes.
The model file names no subsystems; reactions are grouped by the subsystem or pathway that their identifiers have in BiGG, VMH, KEGG or MetaCyc, so a group may be only a fragment of its pathway.

reaction | equation | compartment | EC | gene rule | PMID
3-deoxy-D-arabino-heptulosonate 7-phosphate synthetase | D-Erythrose 4-phosphate + H2O + Phosphoenolpyruvate → 2-Dehydro-3-deoxy-D-arabino-heptonate 7-phosphate + Phosphate | cytosol | 2.5.1.54 | WP_024852420.1 or WP_024852817.1 | -
3-dehydroquinate synthase | 2-Dehydro-3-deoxy-D-arabino-heptonate 7-phosphate → 3-Dehydroquinate + Phosphate | cytosol | 4.2.3.4 | - | -
3-dehydroquinate dehydratase, irreversible | 3-Dehydroquinate → 3-Dehydroshikimate + H2O | cytosol | 4.2.1.10 | WP_024854121.1 | -
Shikimate dehydrogenase | 3-Dehydroshikimate + H+ + Nicotinamide adenine dinucleotide phosphate - reduced ⇌ Nicotinamide adenine dinucleotide phosphate + Shikimate | cytosol | 1.1.1.282 | WP_024852818.1 | -
Shikimate kinase | ATP + Shikimate → ADP + H+ + Shikimate 5-phosphate | cytosol | 2.7.1.71 | WP_024853028.1 or WP_024853436.1 | -
3-phosphoshikimate 1-carboxyvinyltransferase | Phosphoenolpyruvate + Shikimate 5-phosphate ⇌ 5-O-(1-Carboxyvinyl)-3-phosphoshikimate + Phosphate | cytosol | 2.5.1.19 | WP_024854430.1 | -
Chorismate synthase | 5-O-(1-Carboxyvinyl)-3-phosphoshikimate → Chorismate + Phosphate | cytosol | 4.2.3.5 | WP_024852495.1 | -
Chorismate mutase | Chorismate → Prephenate | cytosol | 5.4.99.5 | WP_024852414.1 or WP_024852817.1 | -
Prephenate dehydrogenase | Nicotinamide adenine dinucleotide + Prephenate → 3-(4-Hydroxyphenyl)pyruvate + CO2 + Nicotinamide adenine dinucleotide - reduced | cytosol | 1.3.1.12 | WP_024854430.1 or WP_024854431.1 | -
Tyrosine transaminase | 2-Oxoglutarate + L-Tyrosine ⇌ 3-(4-Hydroxyphenyl)pyruvate + L-Glutamate | cytosol | 2.6.1.1, 2.6.1.5, 2.6.1.57 | WP_004841421.1 or WP_024852371.1 or WP_024852513.1 or WP_024852558.1 or WP_024853169.1 or WP_024853449.1 | -
Phenylalanine transaminase | 2-Oxoglutarate + L-Phenylalanine ⇌ L-Glutamate + Phenylpyruvate | cytosol | 2.6.1.9 | WP_004841421.1 or WP_024852371.1 or WP_024852513.1 or WP_024852558.1 or WP_024853169.1 or WP_024853449.1 | -
Prephenate dehydratase | H+ + Prephenate → CO2 + H2O + Phenylpyruvate | cytosol | 4.2.1.91 | WP_024852414.1 | -

Subsystem: Tyrosine, Tryptophan, and Phenylalanine Metabolism